One subsystem of gapfilled_cpd00149_c0 (C-CoMP-STC/GEM-mit1002), a genome-scale metabolic model of an organism or community that the file does not name: 6 reactions and 7 genes.
The model file names no subsystems; reactions are grouped by the subsystem or pathway that their identifiers have in BiGG, VMH, KEGG or MetaCyc, so a group may be only a fragment of its pathway.

- Glucose-1-phosphate + TTP -> PPi + dTDPglucose in the cytosol. dTTP:alpha-D-glucose-1-phosphate thymidylyltransferase (EC 2.7.7.24), encoded by 3444.
- dTDPglucose -> H2O + dTDP-4-oxo-6-deoxy-D-glucose in the cytosol. dTDPglucose 4,6-hydro-lyase (EC 4.2.1.46), encoded by 2737 or 3441.
- dTDP-4-oxo-6-deoxy-D-glucose <-> dTDP-4-oxo-L-rhamnose in the cytosol. dTDP-4-dehydro-6-deoxy-D-glucose 3,5-epimerase (EC 5.1.3.13), encoded by 3443.
- NADP + dTDP-rhamnose <-> NADPH + H+ + dTDP-4-oxo-L-rhamnose in the cytosol. dTDP-6-deoxy-L-mannose:NADP+ 4-oxidoreductase (EC 1.1.1.133), encoded by 3442.
- H2O + Inositol 3-phosphate -> Phosphate + L-Inositol in the cytosol. 1D-myo-Inositol 3-phosphate phosphohydrolase (EC 3.1.3.25), encoded by 2709.
- ATP + D-Glucose -> ADP + H+ + D-glucose-6-phosphate in the cytosol. ATP:D-glucose 6-phosphotransferase (EC 2.7.1.1, 2.7.1.2), encoded by 2321.

Subsystem: Streptomycin biosynthesis